One subsystem of iRC1080-Chapman3 (JamesOrr270/computational_approaches_to_biology), a genome-scale metabolic model of an organism or community that the file does not name: 75 reactions and 46 genes.

reaction | equation | compartment | EC | gene rule | PMID
dihydropyrimidine dehydrogenase (NADP+) | 5,6-dihydrouracil + Nicotinamide adenine dinucleotide phosphate ⇌ H+ + Nicotinamide adenine dinucleotide phosphate - reduced + Uracil | cytosol | - | CRv4_Au5.s13.g4640.t1 | -
uracil phosphoribosyltransferase | Diphosphate + UMP ⇌ 5-Phospho-alpha-D-ribose 1-diphosphate + Uracil | cytosol | - | CRv4_Au5.s16.g6690.t1 | -
orotate phosphoribosyltransferase | Orotidine 5'-phosphate + Diphosphate ⇌ Orotate + 5-Phospho-alpha-D-ribose 1-diphosphate | cytosol | - | CRv4_Au5.s1.g1947.t1 | -
dihydroorotate oxidase | (S)-Dihydroorotate + O2 ⇌ Hydrogen peroxide + Orotate | cytosol | - | CRv4_Au5.s6.g13154.t1 | -
dihydropyrimidinase | 5,6-dihydrouracil + H2O ⇌ N-Carbamoyl-beta-alanine | cytosol | 3.5.2.2 | CRv4_Au5.s2.g8740.t1 | -
beta-ureidopropionase | N-Carbamoyl-beta-alanine + H+ + H2O → beta-Alanine + CO2 + Ammonium | cytosol | 3.5.1.6 | CRv4_Au5.s1.g1425.t1 | -
ATP:CDP phosphotransferase, mitochondria | ATP + CDP → ADP + CTP | mitochondria | - | CRv4_Au5.s26.g9990.t1 | -
ATP:CMP phosphotransferase | ATP + CMP → ADP + CDP | cytosol | - | CRv4_Au5.s1.g1566.t1 or CRv4_Au5.s2.g8679.t1 | -
ATP:CDP phosphotransferase | ATP + CDP → ADP + CTP | cytosol | - | CRv4_Au5.s12.g4237.t1 or CRv4_Au5.s16.g6072.t1 or CRv4_Au5.s16.g6147.t1 or CRv4_Au5.s26.g9990.t1 | -
CTP phosphohydrolase | CTP + H2O → CDP + H+ + Phosphate | cytosol | - | CRv4_Au5.s6.g12868.t1 | -
CDP phosphohydrolase | CDP + H2O → CMP + H+ + Phosphate | cytosol | 3.6.1.5, 3.6.1.6 | CRv4_Au5.s6.g12868.t1 | -
2'-Deoxycytidine diphosphate:oxidized-thioredoxin 2'-oxidoreductase | CDP + Reduced thioredoxin → dCDP + H2O + Oxidized thioredoxin | cytosol | - | (CRv4_Au5.s12.g2932.t1 and CRv4_Au5.s12.g2898.t1 and CRv4_Au5.s12.g4161.t1) or (CRv4_Au5.s12.g2932.t1 and CRv4_Au5.s12.g2898.t1 and CRv4_Au5.s9.g15314.t1) or (CRv4_Au5.s12.g2932.t1 and CRv4_Au5.s12.g3262.t1 and CRv4_Au5.s12.g4161.t1) or (CRv4_Au5.s12.g2932.t1 and CRv4_Au5.s12.g3262.t1 and CRv4_Au5.s9.g15314.t1) | -
ATP:dCDP phosphotransferase | ATP + dCDP → ADP + dCTP | cytosol | - | CRv4_Au5.s12.g4237.t1 or CRv4_Au5.s16.g6072.t1 or CRv4_Au5.s16.g6147.t1 or CRv4_Au5.s26.g9990.t1 | -
dCTP:cytidine 5'-phosphotransferase | Cytidine + dCTP → CMP + dCDP + H+ | cytosol | 2.7.1.48 | CRv4_Au5.s13.g4539.t1 or CRv4_Au5.s16.g6690.t1 or CRv4_Au5.s2.g8820.t1 | -
dCTP:uridine 5'-phosphotransferase | dCTP + Uridine → dCDP + H+ + UMP | cytosol | 2.7.1.48 | CRv4_Au5.s13.g4539.t1 or CRv4_Au5.s16.g6690.t1 or CRv4_Au5.s2.g8820.t1 | -
UMP kinase | ATP + UMP → ADP + UDP | cytosol | 2.7.4.14, 2.7.4.22, 2.7.4.4 | CRv4_Au5.s1.g1566.t1 or CRv4_Au5.s2.g8679.t1 | -
Uridine 5'-monophosphate phosphohydrolase | H2O + UMP → Phosphate + Uridine | cytosol | - | CRv4_Au5.s10.g777.t1 or CRv4_Au5.s13.g4526.t1 | -
ATP:uridine 5'-phosphotransferase | ATP + Uridine → ADP + H+ + UMP | cytosol | - | CRv4_Au5.s13.g4539.t1 or CRv4_Au5.s16.g6690.t1 or CRv4_Au5.s2.g8820.t1 | -
dATP:uridine 5'-phosphotransferase | dATP + Uridine → dADP + H+ + UMP | cytosol | 2.7.1.48 | CRv4_Au5.s13.g4539.t1 or CRv4_Au5.s16.g6690.t1 or CRv4_Au5.s2.g8820.t1 | -
dGTP:uridine 5'-phosphotransferase | dGTP + Uridine → dGDP + H+ + UMP | cytosol | 2.7.1.48 | CRv4_Au5.s13.g4539.t1 or CRv4_Au5.s16.g6690.t1 or CRv4_Au5.s2.g8820.t1 | -
dTTP:uridine 5'-phosphotransferase | dTTP + Uridine → dTDP + H+ + UMP | cytosol | 2.7.1.48 | CRv4_Au5.s13.g4539.t1 or CRv4_Au5.s16.g6690.t1 or CRv4_Au5.s2.g8820.t1 | -
ATP:dTDP phosphotransferase | ATP + dTDP → ADP + dTTP | cytosol | - | CRv4_Au5.s12.g4237.t1 or CRv4_Au5.s16.g6072.t1 or CRv4_Au5.s16.g6147.t1 or CRv4_Au5.s26.g9990.t1 | -
dTTP nucleotidohydrolase | dTTP + H2O → dTDP + H+ + Phosphate | cytosol | - | CRv4_Au5.s6.g12868.t1 | -
dTDP phosphohydrolase | dTDP + H2O → dTMP + H+ + Phosphate | cytosol | 3.6.1, 3.6.1.5 | CRv4_Au5.s6.g12868.t1 | -
ATP:dTMP phosphotransferase | ATP + dTMP → ADP + dTDP | cytosol | - | CRv4_Au5.s3.g10960.t1 or CRv4_Au5.s3.g10961.t1 | -
Thymidylate 5'-phosphohydrolase | dTMP + H2O → Phosphate + Thymidine | cytosol | - | CRv4_Au5.s10.g777.t1 or CRv4_Au5.s13.g4526.t1 | -
ATP:thymidine 5'-phosphotransferase | ATP + Thymidine → ADP + dTMP + H+ | cytosol | 2.7.1.145, 2.7.1.21 | CRv4_Au5.s12.g2944.t1 | -
dTTP:cytidine 5'-phosphotransferase | Cytidine + dTTP → CMP + dTDP + H+ | cytosol | 2.7.1.48 | CRv4_Au5.s13.g4539.t1 or CRv4_Au5.s16.g6690.t1 or CRv4_Au5.s2.g8820.t1 | -
dUTP:uridine 5'-phosphotransferase | dUTP + Uridine → dUDP + H+ + UMP | cytosol | 2.7.1.48 | CRv4_Au5.s13.g4539.t1 or CRv4_Au5.s16.g6690.t1 or CRv4_Au5.s2.g8820.t1 | -
ATP:dUDP phosphotransferase | ATP + dUDP → ADP + dUTP | cytosol | - | CRv4_Au5.s12.g4237.t1 or CRv4_Au5.s16.g6072.t1 or CRv4_Au5.s16.g6147.t1 or CRv4_Au5.s26.g9990.t1 | -
dUTP:cytidine 5'-phosphotransferase | Cytidine + dUTP → CMP + dUDP + H+ | cytosol | 2.7.1.48 | CRv4_Au5.s13.g4539.t1 or CRv4_Au5.s16.g6690.t1 or CRv4_Au5.s2.g8820.t1 | -
dUTP nucleotidohydrolase | dUTP + H2O → dUMP + H+ + Diphosphate | cytosol | - | CRv4_Au5.s11.g2513.t1 or CRv4_Au5.s16.g6410.t1 | -
dTMP kinase | ATP + dUMP → ADP + dUDP | cytosol | 2.7.4.12, 2.7.4.13, 2.7.4.9 | CRv4_Au5.s3.g10960.t1 or CRv4_Au5.s3.g10961.t1 | -
2'-Deoxyuridine 5'-monophosphate phosphohydrolase | dUMP + H2O → Deoxyuridine + Phosphate | cytosol | 3.1.3.5, 3.1.3.89 | CRv4_Au5.s10.g777.t1 or CRv4_Au5.s13.g4526.t1 | -
ATP:deoxyuridine 5'-phosphotransferase | ATP + Deoxyuridine → ADP + dUMP + H+ | cytosol | 2.7.1.145, 2.7.1.21 | CRv4_Au5.s12.g2944.t1 | -
GTP:uridine 5'-phosphotransferase | GTP + Uridine → GDP + H+ + UMP | cytosol | - | CRv4_Au5.s13.g4539.t1 or CRv4_Au5.s16.g6690.t1 or CRv4_Au5.s2.g8820.t1 | -
ITP:uridine 5'-phosphotransferase | ITP + Uridine → H+ + IDP + UMP | cytosol | - | CRv4_Au5.s13.g4539.t1 or CRv4_Au5.s16.g6690.t1 or CRv4_Au5.s2.g8820.t1 | -
UTP:uridine 5'-phosphotransferase | Uridine + UTP → H+ + UDP + UMP | cytosol | 2.7.1.48 | CRv4_Au5.s13.g4539.t1 or CRv4_Au5.s16.g6690.t1 or CRv4_Au5.s2.g8820.t1 | -
thioredoxin-disulfide reductase, cytosol | H+ + Nicotinamide adenine dinucleotide phosphate - reduced + Oxidized thioredoxin → Nicotinamide adenine dinucleotide phosphate + Reduced thioredoxin | cytosol | - | (CRv4_Au5.s12.g4161.t1 and CRv4_Au5.s8.g14830.t1) or (CRv4_Au5.s12.g4161.t1 and CRv4_Au5.s2.g8777.t1) or (CRv4_Au5.s12.g4161.t1 and CRv4_Au5.s7.g14543.t1) or (CRv4_Au5.s9.g15314.t1 and CRv4_Au5.s8.g14830.t1) or (CRv4_Au5.s9.g15314.t1 and CRv4_Au5.s2.g8777.t1) or (CRv4_Au5.s9.g15314.t1 and CRv4_Au5.s7.g14543.t1) | -
2'-Deoxycytidine 5'-triphosphate:oxydized-thioredoxin 2'-oxidoreductase | CTP + Reduced thioredoxin → dCTP + H2O + Oxidized thioredoxin | cytosol | - | (CRv4_Au5.s27.g10030.t1 and CRv4_Au5.s12.g4161.t1) or (CRv4_Au5.s27.g10030.t1 and CRv4_Au5.s9.g15314.t1) | -
2'-Deoxyuridine 5'-diphosphate:oxidized-thioredoxin 2'-oxidoreductase | Reduced thioredoxin + UDP → dUDP + H2O + Oxidized thioredoxin | cytosol | - | (CRv4_Au5.s12.g2932.t1 and CRv4_Au5.s12.g2898.t1 and CRv4_Au5.s12.g4161.t1) or (CRv4_Au5.s12.g2932.t1 and CRv4_Au5.s12.g2898.t1 and CRv4_Au5.s9.g15314.t1) or (CRv4_Au5.s12.g2932.t1 and CRv4_Au5.s12.g3262.t1 and CRv4_Au5.s12.g4161.t1) or (CRv4_Au5.s12.g2932.t1 and CRv4_Au5.s12.g3262.t1 and CRv4_Au5.s9.g15314.t1) | -
2'-Deoxyuridine 5'-triphosphate:oxydized-thioredoxin 2'-oxidoreductase | Reduced thioredoxin + UTP → dUTP + H2O + Oxidized thioredoxin | cytosol | - | (CRv4_Au5.s27.g10030.t1 and CRv4_Au5.s12.g4161.t1) or (CRv4_Au5.s27.g10030.t1 and CRv4_Au5.s9.g15314.t1) | -
ATP:dCDP phosphotransferase, mitochondria | ATP + dCDP → ADP + dCTP | mitochondria | - | CRv4_Au5.s26.g9990.t1 | -
ATP:dCMP phosphotransferase | ATP + dCMP → ADP + dCDP | cytosol | - | CRv4_Au5.s1.g1566.t1 or CRv4_Au5.s2.g8679.t1 | -
ATP:dTDP phosphotransferase, mitochondria | ATP + dTDP → ADP + dTTP | mitochondria | - | CRv4_Au5.s26.g9990.t1 | -
ATP:dUDP phosphotransferase, mitochondria | ATP + dUDP → ADP + dUTP | mitochondria | - | CRv4_Au5.s26.g9990.t1 | -
ATP:UDP phosphotransferase | ATP + UDP → ADP + UTP | cytosol | - | CRv4_Au5.s12.g4237.t1 or CRv4_Au5.s16.g6072.t1 or CRv4_Au5.s16.g6147.t1 or CRv4_Au5.s26.g9990.t1 | -
UTP:ammonia ligase (ADP-forming) | ATP + Ammonium + UTP → ADP + CTP + 2 H+ + Phosphate | cytosol | - | CRv4_Au5.s9.g15596.t1 | -
UTP:cytidine 5'-phosphotransferase | Cytidine + UTP → CMP + H+ + UDP | cytosol | 2.7.1.48 | CRv4_Au5.s13.g4539.t1 or CRv4_Au5.s16.g6690.t1 or CRv4_Au5.s2.g8820.t1 | -
UTP:L-glutamine amido-ligase (ADP-forming) | ATP + L-Glutamine + H2O + UTP → ADP + CTP + L-Glutamate + 2 H+ + Phosphate | cytosol | - | CRv4_Au5.s9.g15596.t1 | -
UTP phosphohydrolase | H2O + UTP → H+ + Phosphate + UDP | cytosol | - | CRv4_Au5.s6.g12868.t1 | -
Uridine triphosphate pyrophosphohydrolase | H2O + UTP → H+ + Diphosphate + UMP | cytosol | - | CRv4_Au5.s11.g2513.t1 | -
ATP:UDP phosphotransferase, mitochondria | ATP + UDP → ADP + UTP | mitochondria | - | CRv4_Au5.s26.g9990.t1 | -
Cytidine-5'-monophosphate phosphohydrolase | CMP + H2O → Cytidine + Phosphate | cytosol | - | CRv4_Au5.s10.g777.t1 or CRv4_Au5.s13.g4526.t1 | -
ATP:cytidine 5'-phosphotransferase | ATP + Cytidine → ADP + CMP + H+ | cytosol | - | CRv4_Au5.s13.g4539.t1 or CRv4_Au5.s16.g6690.t1 or CRv4_Au5.s2.g8820.t1 | -
cytidine deaminase | Cytidine + H+ + H2O → Ammonium + Uridine | cytosol | - | CRv4_Au5.s13.g4476.t1 | -
Cytidine ribohydrolase | Cytidine + H2O → Cytosine + D-Ribose | cytosol | - | CRv4_Au5.s4.g11759.t1 | -
cytosine deaminase | Cytosine + H+ + H2O → Ammonium + Uracil | cytosol | - | CRv4_Au5.s12.g3266.t1 | -
dATP:cytidine 5'-phosphotransferase | Cytidine + dATP → CMP + dADP + H+ | cytosol | 2.7.1.48 | CRv4_Au5.s13.g4539.t1 or CRv4_Au5.s16.g6690.t1 or CRv4_Au5.s2.g8820.t1 | -
dGTP:cytidine 5'-phosphotransferase | Cytidine + dGTP → CMP + dGDP + H+ | cytosol | 2.7.1.48 | CRv4_Au5.s13.g4539.t1 or CRv4_Au5.s16.g6690.t1 or CRv4_Au5.s2.g8820.t1 | -
GTP:cytidine 5'-phosphotransferase | Cytidine + GTP → CMP + GDP + H+ | cytosol | - | CRv4_Au5.s13.g4539.t1 or CRv4_Au5.s16.g6690.t1 or CRv4_Au5.s2.g8820.t1 | -
ITP:cytidine 5'-phosphotransferase | Cytidine + ITP → CMP + H+ + IDP | cytosol | 2.7.1.48 | CRv4_Au5.s13.g4539.t1 or CRv4_Au5.s16.g6690.t1 or CRv4_Au5.s2.g8820.t1 | -
dCMP aminohydrolase | dCMP + H+ + H2O → dUMP + Ammonium | cytosol | - | CRv4_Au5.s33.g11425.t1 | -
2'-Deoxycytidine 5'-monophosphate phosphohydrolase | dCMP + H2O → Deoxycytidine + Phosphate | cytosol | - | CRv4_Au5.s10.g777.t1 or CRv4_Au5.s13.g4526.t1 | -
Deoxycytidine aminohydrolase | Deoxycytidine + H+ + H2O → Deoxyuridine + Ammonium | cytosol | - | CRv4_Au5.s13.g4476.t1 | -
hydrogen-carbonate:L-glutamine amido-ligase | 2 ATP + L-Glutamine + H2O + Bicarbonate → 2 ADP + Carbamoyl phosphate + L-Glutamate + 2 H+ + Phosphate | cytosol | - | CRv4_Au5.s6.g13565.t1 and CRv4_Au5.s28.g10053.t1 | -
aspartate carbamoyltransferase, cytosol | L-Aspartate + Carbamoyl phosphate → N-Carbamoyl-L-aspartate + Phosphate | cytosol | 2.1.3.2 | CRv4_Au5.s2.g8400.t1 | -
hydrogen-carbonate:L-glutamine amido-ligase, mitochondria | 2 ATP + L-Glutamine + H2O + Bicarbonate → 2 ADP + Carbamoyl phosphate + L-Glutamate + 2 H+ + Phosphate | mitochondria | 6.3.5.5 | CRv4_Au5.s6.g13565.t1 and CRv4_Au5.s28.g10053.t1 | -
aspartate carbamoyltransferase, mitochondria | L-Aspartate + Carbamoyl phosphate → N-Carbamoyl-L-aspartate + Phosphate | mitochondria | 2.1.3.2 | CRv4_Au5.s2.g8400.t1 | -
dihydroorotase | N-Carbamoyl-L-aspartate ⇌ (S)-Dihydroorotate + H+ + H2O | mitochondria | 3.5.2.3 | CRv4_Au5.s11.g2423.t1 | -
dihydroorotate oxidase, mitochondria | (S)-Dihydroorotate + H+ + O2 ⇌ Hydrogen peroxide + Orotate | mitochondria | 1.3.99.11 | CRv4_Au5.s19.g8082.t1 and CRv4_Au5.s6.g13154.t1 | -
orotidine-5'-phosphate decarboxylase | H+ + Orotidine 5'-phosphate → CO2 + UMP | cytosol | - | CRv4_Au5.s1.g1947.t1 | -
thioredoxin-disulfide reductase, chloroplast | H+ + Nicotinamide adenine dinucleotide phosphate - reduced + Oxidized thioredoxin → Nicotinamide adenine dinucleotide phosphate + Reduced thioredoxin | chloroplast | 1.6.4.5, 1.8.1.9 | (CRv4_Au5.s8.g14830.t1 or CRv4_Au5.s2.g8777.t1 or CRv4_Au5.s7.g14543.t1) and (CRv4_Au5.s23.g9860.t1 or CRv4_Au5.s5.g12205.t1 or CRv4_Au5.s14.g5492.t1 or CRv4_Au5.s10.g563.t1) | -
UDP-glucose glucophosphohydrolase | H2O + UDP-glucose → D-Glucose 1-phosphate + 2 H+ + UMP | cytosol | 3.6.1.45, 3.6.1.8, 3.6.1.9 | CRv4_Au5.s18.g8079.t1 | -
UDP phosphohydrolase | H2O + UDP → H+ + Phosphate + UMP | cytosol | - | CRv4_Au5.s6.g12868.t1 | -

Subsystem: Pyrimidine metabolism